MegaModel for ASV00336;seqs=68229;samples=314 from 1 members (ModelSEED/MicrobiomeNotebooks): Glycerophospholipid metabolism
Organism: Blautia hydrogenotrophica DSM 10507
119 reactions and 10 genes.
The model file names no subsystems; reactions are grouped by the subsystem or pathway that their identifiers have in BiGG, VMH, KEGG or MetaCyc, so a group may be only a fragment of its pathway.

- 14-methyl-hexa-decanoyl-ACP + CoA ⇌ acyl carrier protein + fa12coa,Anteiso-C17:0 CoA Anteisoheptadecanoyl-CoA in the cytosol. 14-methyl-hexa-decanoyl-ACP[acyl-carrier-protein] transferase (EC 2.3.1.180), encoded by 476272.5.peg.1536.
- 2-methylbutanoyl-CoA(4-) + acyl carrier protein ⇌ 2-methylbutanoyl-ACP,2-methylbutyryl-ACP + CoA in the cytosol. 2-methylbutanoyl-CoA[acyl-carrier-protein] transferase (EC 2.3.1.180), encoded by 476272.5.peg.1536.
- 12-methyl-tetra-decanoyl-ACP + CoA ⇌ acyl carrier protein + fa4coa,Anteiso-C15:0 CoA Anteisopentadecanoyl-CoA in the cytosol. 12-methyl-tetra-decanoyl-ACP[acyl-carrier-protein] transferase (EC 2.3.1.180), encoded by 476272.5.peg.1536.
- isobutyryl-CoA(4-) + acyl carrier protein ⇌ 2-methylpropionyl-ACP,isobutyryl-ACP + CoA in the cytosol. 2-methylpropionyl-CoA[acyl-carrier-protein] transferase (EC 2.3.1.180), encoded by 476272.5.peg.1536.
- 14-methyl-pentadecanoyl-ACP + CoA ⇌ acyl carrier protein + fa6coa,Iso-C16:0 CoA Isohexadecanoyl-CoA in the cytosol. 14-methyl-pentadecanoyl-ACP[acyl-carrier-protein] transferase (EC 2.3.1.180), encoded by 476272.5.peg.1536.
- 15-methyl-hexa-decanoyl-ACP + CoA ⇌ acyl carrier protein + fa11coa, Iso-C17:0 CoA Isoheptadecanoyl-CoA in the cytosol. 15-methyl-hexa-decanoyl-ACP[acyl-carrier-protein] transferase (EC 2.3.1.180), encoded by 476272.5.peg.1536.
- 13-methyl-tetra-decanoyl-ACP + CoA ⇌ acyl carrier protein + fa3coa,Iso-C15:0 CoA Isopentadecanoyl-CoA in the cytosol. 13-methyl-tetra-decanoyl-ACP[acyl-carrier-protein] transferase (EC 2.3.1.180), encoded by 476272.5.peg.1536.
- 12-methyl-tridecanoyl-ACP + CoA ⇌ acyl carrier protein + fa1coa,Iso-C14:0 CoA Isotetradecanoyl-CoA in the cytosol. 12-methyl-tridecanoyl-ACP[acyl-carrier-protein] transferase (EC 2.3.1.180), encoded by 476272.5.peg.1536.
- Isovaleryl-CoA + acyl carrier protein ⇌ 3-methylbutanoyl-ACP,isovaleryl-ACP + CoA in the cytosol. 3-methylbutanoyl-CoA[acyl-carrier-protein] transferase (EC 2.3.1.180), encoded by 476272.5.peg.1536.
- CoA + Palmitoyl-ACP (n-C16:0ACP) ⇌ acyl carrier protein + Palmitoyl-CoA (n-C16:0CoA) in the cytosol. hexadecanoyl-ACP[acyl-carrier-protein] transferase (EC 2.3.1.180), encoded by 476272.5.peg.1536.
- CoA + Octadecanoyl-ACP (n-C18:0ACP) ⇌ acyl carrier protein + Stearoyl-CoA (n-C18:0CoA) in the cytosol. stearyl-ACP[acyl-carrier-protein] transferase (EC 2.3.1.180), encoded by 476272.5.peg.1536.
- CoA + Myristoyl-ACP (n-C14:0ACP) ⇌ acyl carrier protein + Tetradecanoyl-CoA (n-C14:0CoA) in the cytosol. tetradecanoyl-ACP[acyl-carrier-protein] transferase (EC 2.3.1.180), encoded by 476272.5.peg.1536.
- 1-tetradecanoyl-sn-glycerol 3-phosphate + Tetradecanoyl-CoA (n-C14:0CoA) → 1,2-ditetradecanoyl-sn-glycerol 3-phosphate + CoA in the cytosol. myristoyl-1-acylglycerol-3-phosphate O-acyltransferase (EC 2.3.1.51), encoded by 476272.5.peg.3059 or 476272.5.peg.3185.
- CTP + H+ + 1,2-ditetradecanoyl-sn-glycerol 3-phosphate → CDP-1,2-ditetradecanoylglycerol + Diphosphate in the cytosol. CDP-diacylglycerol synthetase (n-C14:0) (EC 2.7.7.41), encoded by 476272.5.peg.2521.
- CDP-1,2-ditetradecanoylglycerol + Glycerol 3-phosphate → Phosphatidylglycerophosphate (ditetradecanoyl, n-C14:0) + CMP + H+ in the cytosol. Phosphatidylglycerol synthase (n-C14:0) (EC 2.7.8.5), encoded by 476272.5.peg.1515.
- 1-octadecanoyl-sn-glycerol 3-phosphate + Stearoyl-CoA (n-C18:0CoA) → 1,2-dioctadecanoyl-sn-glycerol 3-phosphate + CoA in the cytosol. stearoyl-1-acylglycerol-3-phosphate O-acyltransferase (EC 2.3.1.51), encoded by 476272.5.peg.3059 or 476272.5.peg.3185.
- CTP + H+ + 1,2-dioctadecanoyl-sn-glycerol 3-phosphate → CDP-1,2-dioctadecanoylglycerol + Diphosphate in the cytosol. CDP-diacylglycerol synthetase (n-C18:0) (EC 2.7.7.41), encoded by 476272.5.peg.2521.
- CDP-1,2-dioctadecanoylglycerol + Glycerol 3-phosphate → Phosphatidylglycerophosphate (dioctadecanoyl, n-C18:0) + CMP + H+ in the cytosol. Phosphatidylglycerol synthase (n-C18:0) (EC 2.7.8.5), encoded by 476272.5.peg.1515.
- 1-hexadecanoyl-sn-glycerol 3-phosphate + Palmitoyl-CoA (n-C16:0CoA) → 1,2-dihexadecanoyl-sn-glycerol 3-phosphate + CoA in the cytosol. palmitoyl-1-acylglycerol-3-phosphate O-acyltransferase (EC 2.3.1.51), encoded by 476272.5.peg.3059 or 476272.5.peg.3185.
- CTP + H+ + 1,2-dihexadecanoyl-sn-glycerol 3-phosphate → CDP-1,2-dihexadecanoylglycerol + Diphosphate in the cytosol. CDP-diacylglycerol synthetase (n-C16:0) (EC 2.7.7.41), encoded by 476272.5.peg.2521.
- CDP-1,2-dihexadecanoylglycerol + Glycerol 3-phosphate → Phosphatidylglycerophosphate (dihexadecanoyl, n-C16:0) + CMP + H+ in the cytosol. Phosphatidylglycerol synthase (n-C16:0) (EC 2.7.8.5), encoded by 476272.5.peg.1515.
- 1-isotetradecanoyl-sn-glycerol 3-phosphate (12-methyl-tridecanoyl, iso-C14) + fa1coa,Iso-C14:0 CoA Isotetradecanoyl-CoA → 1,2-diisotetradecanoyl-sn-glycerol 3-phosphate (12-methyl-tridecanoyl, iso-C14) + CoA + H+ in the cytosol. isotetradecanoyl-1-acylglycerol-3-phosphate O-acyltransferase (EC 2.3.1.51), encoded by 476272.5.peg.3059 or 476272.5.peg.3185.
- CTP + H+ + 1,2-diisotetradecanoyl-sn-glycerol 3-phosphate (12-methyl-tridecanoyl, iso-C14) → CDP-1,2-diisotetradecanoylglycerol (12-methyl-tridecanoyl, iso-C14) + Diphosphate in the cytosol. isotetradecanoyl-phosphatidate cytidylyltransferase (EC 2.7.7.41), encoded by 476272.5.peg.2521.
- CDP-1,2-diisotetradecanoylglycerol (12-methyl-tridecanoyl, iso-C14) + Glycerol 3-phosphate → Phosphatidylglycerophosphate (12-methyltridecanoyl, iso-C14) + CMP + H+ in the cytosol. isotetradecanoyl-CDPdiacylglycerolsn-glycerol-3-phosphate 3-phosphatidyltransferase (EC 2.7.8.5), encoded by 476272.5.peg.1515.
- Glycerol 3-phosphate + H+ + fa1coa,Iso-C14:0 CoA Isotetradecanoyl-CoA → 1-isotetradecanoyl-sn-glycerol 3-phosphate (12-methyl-tridecanoyl, iso-C14) + CoA in the cytosol. isotetradecanoyl-glycerol-3-phosphate O-acyltransferase (EC 2.3.1.15), encoded by 476272.5.peg.785 and 476272.5.peg.820.
- 1-isopentadecanoyl-sn-glycerol 3-phosphate (13-methyl-tetradecanoyl, iso-C15) + fa3coa,Iso-C15:0 CoA Isopentadecanoyl-CoA → 1,2-diisopentadecanoyl-sn-glycerol 3-phosphate (13-methyl-tetradecanoyl, iso-C15) + CoA + H+ in the cytosol. isopentadecanoyl-1-acylglycerol-3-phosphate O-acyltransferase (EC 2.3.1.51), encoded by 476272.5.peg.3059 or 476272.5.peg.3185.
- CTP + H+ + 1,2-diisopentadecanoyl-sn-glycerol 3-phosphate (13-methyl-tetradecanoyl, iso-C15) → CDP-1,2-diisopentadecanoylglycerol (13-methyl-tetradecanoyl, iso-C15) + Diphosphate in the cytosol. isopentadecanoyl-phosphatidate cytidylyltransferase (EC 2.7.7.41), encoded by 476272.5.peg.2521.
- CDP-1,2-diisopentadecanoylglycerol (13-methyl-tetradecanoyl, iso-C15) + Glycerol 3-phosphate → Phosphatidylglycerophosphate (13-methyltetradecanoyl, iso-C15) + CMP + H+ in the cytosol. isopentadecanoyl-CDPdiacylglycerolsn-glycerol-3-phosphate 3-phosphatidyltransferase (EC 2.7.8.5), encoded by 476272.5.peg.1515.
- Glycerol 3-phosphate + H+ + fa3coa,Iso-C15:0 CoA Isopentadecanoyl-CoA → 1-isopentadecanoyl-sn-glycerol 3-phosphate (13-methyl-tetradecanoyl, iso-C15) + CoA in the cytosol. isopentadecanoyl-glycerol-3-phosphate O-acyltransferase (EC 2.3.1.15), encoded by 476272.5.peg.785 and 476272.5.peg.820.
- 1-isoheptadecanoyl-sn-glycerol 3-phosphate (15-methyl-hexadecanoyl, iso-C17) + fa11coa, Iso-C17:0 CoA Isoheptadecanoyl-CoA → 1,2-diisoheptadecanoyl-sn-glycerol 3-phosphate (15-methyl-hexadecanoyl, iso-C17) + CoA in the cytosol. isoheptadecanoyl-1-acylglycerol-3-phosphate O-acyltransferase (EC 2.3.1.51), encoded by 476272.5.peg.3059 or 476272.5.peg.3185.
- CTP + H+ + 1,2-diisoheptadecanoyl-sn-glycerol 3-phosphate (15-methyl-hexadecanoyl, iso-C17) → CDP-1,2-diisoheptadecanoylglycerol (15-methyl-hexadecanoyl, iso-C17) + Diphosphate in the cytosol. isoheptadecanoyl-phosphatidate cytidylyltransferase (EC 2.7.7.41), encoded by 476272.5.peg.2521.
- CDP-1,2-diisoheptadecanoylglycerol (15-methyl-hexadecanoyl, iso-C17) + Glycerol 3-phosphate → Phosphatidylglycerophosphate (15-methyl-hexadecanoyl, iso-C17) + CMP + H+ in the cytosol. isoheptadecanoyl-CDPdiacylglycerolsn-glycerol-3-phosphate 3-phosphatidyltransferase (EC 2.7.8.5), encoded by 476272.5.peg.1515.
- Glycerol 3-phosphate + fa11coa, Iso-C17:0 CoA Isoheptadecanoyl-CoA → 1-isoheptadecanoyl-sn-glycerol 3-phosphate (15-methyl-hexadecanoyl, iso-C17) + CoA in the cytosol. isoheptadecanoyl-glycerol-3-phosphate O-acyltransferase (EC 2.3.1.15), encoded by 476272.5.peg.785 and 476272.5.peg.820.
- 1-isohexadecanoyl-sn-glycerol 3-phosphate (14-methyl-pentadecanoyl, iso-C16) + fa6coa,Iso-C16:0 CoA Isohexadecanoyl-CoA → 1,2-diisohexadecanoyl-sn-glycerol 3-phosphate (14-methyl-pentadecanoyl, iso-C16) + CoA + H+ in the cytosol. isohexadecanoyl-1-acylglycerol-3-phosphate O-acyltransferase (EC 2.3.1.51), encoded by 476272.5.peg.3059 or 476272.5.peg.3185.
- CTP + H+ + 1,2-diisohexadecanoyl-sn-glycerol 3-phosphate (14-methyl-pentadecanoyl, iso-C16) → CDP-1,2-diisohexadecanoylglycerol (14-methyl-pentadecanoyl, iso-C16) + Diphosphate in the cytosol. isohexadecanoyl-phosphatidate cytidylyltransferase (EC 2.7.7.41), encoded by 476272.5.peg.2521.
- CDP-1,2-diisohexadecanoylglycerol (14-methyl-pentadecanoyl, iso-C16) + Glycerol 3-phosphate → Phosphatidylglycerophosphate (14-methylpentadecanoyl, iso-C16) + CMP + H+ in the cytosol. isohexadecanoyl-CDPdiacylglycerolsn-glycerol-3-phosphate 3-phosphatidyltransferase (EC 2.7.8.5), encoded by 476272.5.peg.1515.
- Glycerol 3-phosphate + H+ + fa6coa,Iso-C16:0 CoA Isohexadecanoyl-CoA → 1-isohexadecanoyl-sn-glycerol 3-phosphate (14-methyl-pentadecanoyl, iso-C16) + CoA in the cytosol. isohexadecanoyl-glycerol-3-phosphate O-acyltransferase (EC 2.3.1.15), encoded by 476272.5.peg.785 and 476272.5.peg.820.
- 1-anteisopentadecanoyl-sn-glycerol 3-phosphate (12-methyl-tetradecanoyl, anteiso-C15) + fa4coa,Anteiso-C15:0 CoA Anteisopentadecanoyl-CoA → 1,2-dianteisopentadecanoyl-sn-glycerol 3-phosphate (12-methyl-tetradecanoyl, anteiso-C15) + CoA + H+ in the cytosol. anteisopentadecanoyl-1-acylglycerol-3-phosphate O-acyltransferase (EC 2.3.1.51), encoded by 476272.5.peg.3059 or 476272.5.peg.3185.
- CTP + H+ + 1,2-dianteisopentadecanoyl-sn-glycerol 3-phosphate (12-methyl-tetradecanoyl, anteiso-C15) → CDP-1,2-dianteisopentadecanoylglycerol (12-methyl-tetradecanoyl, anteiso-C15) + Diphosphate in the cytosol. anteisopentadecanoyl-phosphatidate cytidylyltransferase (EC 2.7.7.41), encoded by 476272.5.peg.2521.
- CDP-1,2-dianteisopentadecanoylglycerol (12-methyl-tetradecanoyl, anteiso-C15) + Glycerol 3-phosphate → Phosphatidylglycerophosphate (12-methyl-tetradecanoyl, anteiso-C15) + CMP + H+ in the cytosol. anteisopentadecanoyl-CDPdiacylglycerolsn-glycerol-3-phosphate 3-phosphatidyltransferase (EC 2.7.8.5), encoded by 476272.5.peg.1515.
- fa4coa,Anteiso-C15:0 CoA Anteisopentadecanoyl-CoA + Glycerol 3-phosphate + H+ → 1-anteisopentadecanoyl-sn-glycerol 3-phosphate (12-methyl-tetradecanoyl, anteiso-C15) + CoA in the cytosol. anteisopentadecanoyl-glycerol-3-phosphate O-acyltransferase (EC 2.3.1.15), encoded by 476272.5.peg.785 and 476272.5.peg.820.
- 1-anteisoheptadecanoyl-sn-glycerol 3-phosphate (14-methyl-hexadecanoyl, anteiso-C17) + fa12coa,Anteiso-C17:0 CoA Anteisoheptadecanoyl-CoA → 1,2-dianteisoheptadecanoyl-sn-glycerol 3-phosphate (14-methyl-hexadecanoyl, anteiso-C17) + CoA in the cytosol. anteisoheptadecanoyl-1-acylglycerol-3-phosphate O-acyltransferase (EC 2.3.1.51), encoded by 476272.5.peg.3059 or 476272.5.peg.3185.
- CTP + H+ + 1,2-dianteisoheptadecanoyl-sn-glycerol 3-phosphate (14-methyl-hexadecanoyl, anteiso-C17) → CDP-1,2-dianteisoheptadecanoylglycerol (14-methyl-hexadecanoyl, anteiso-C17) + Diphosphate in the cytosol. anteisoheptadecanoyl-phosphatidate cytidylyltransferase (EC 2.7.7.41), encoded by 476272.5.peg.2521.
- CDP-1,2-dianteisoheptadecanoylglycerol (14-methyl-hexadecanoyl, anteiso-C17) + Glycerol 3-phosphate → Phosphatidylglycerophosphate (14-methyl-hexadecanoyl, anteiso-C17) + CMP + H+ in the cytosol. anteisoheptadecanoyl-CDPdiacylglycerolsn-glycerol-3-phosphate 3-phosphatidyltransferase (EC 2.7.8.5), encoded by 476272.5.peg.1515.
- fa12coa,Anteiso-C17:0 CoA Anteisoheptadecanoyl-CoA + Glycerol 3-phosphate → 1-anteisoheptadecanoyl-sn-glycerol 3-phosphate (14-methyl-hexadecanoyl, anteiso-C17) + CoA in the cytosol. anteisoheptadecanoyl-glycerol-3-phosphate O-acyltransferase (EC 2.3.1.15), encoded by 476272.5.peg.785 and 476272.5.peg.820.
- 2 Phosphatidylglycerol (ditetradecanoyl, n-C14:0) ⇌ cardiolipin (tetratetradecanoyl, n-C14:0) + Glycerol in the cytosol. myristoyl-cardiolipin synthase (EC 2.7.8.-), encoded by 476272.5.peg.325.
- 2 Phosphatidylglycerol (dihexadecanoyl, n-C16:0) ⇌ cardiolipin (tetrahexadecanoyl, n-C16:0) + Glycerol in the cytosol. palmitoyl-cardiolipin synthase (EC 2.7.8.-), encoded by 476272.5.peg.325.
- 2 Phosphatidylglycerol (dioctadecanoyl, n-C18:0) ⇌ cardiolipin (tetraoctadecanoyl, n-C18:0) + Glycerol in the cytosol. stearoyl-cardiolipin synthase (EC 2.7.8.-), encoded by 476272.5.peg.325.
- 2 Phosphatidylglycerol (12-methyl-tetradecanoyl, anteiso-C15) ⇌ cardiolipin (12-methyl-tetradecanoyl, anteiso-C15) + Glycerol in the cytosol. anteisopentadecanoyl-cardiolipin synthase (EC 2.7.8.-), encoded by 476272.5.peg.325.
- 2 Phosphatidylglycerol (14-methyl-hexadecanoyl, anteiso-C17) ⇌ cardiolipin (14-methyl-hexadecanoyl, anteiso-C17) + Glycerol in the cytosol. anteisoheptadecanoyl-cardiolipin synthase (EC 2.7.8.-), encoded by 476272.5.peg.325.
- 2 Phosphatidylglycerol (12-methyltridecanoyl, iso-C14) ⇌ cardiolipin (12-methyl-tridecanoyl, iso-C14) + Glycerol in the cytosol. isotetradecanoyl-cardiolipin synthase (EC 2.7.8.-), encoded by 476272.5.peg.325.
- 2 Phosphatidylglycerol (13-methyltetradecanoyl, iso-C15) ⇌ cardiolipin (13-methyl-tetradecanoyl, iso-C15) + Glycerol in the cytosol. isopentadecanoyl-cardiolipin synthase (EC 2.7.8.-), encoded by 476272.5.peg.325.
- 2 Phosphatidylglycerol (14-methylpentadecanoyl, iso-C16) ⇌ cardiolipin (14-methyl-pentadecanoyl, iso-C16) + Glycerol in the cytosol. isohexadecanoyl-cardiolipin synthase (EC 2.7.8.-), encoded by 476272.5.peg.325.
- 2 Phosphatidylglycerol (15-methyl-hexadecanoyl, iso-C17) ⇌ cardiolipin (15-methyl-hexadecanoyl, iso-C17) + Glycerol in the cytosol. isoheptadecanoyl-cardiolipin synthase (EC 2.7.8.-), encoded by 476272.5.peg.325.
- 1-Acyl-sn-glycero-3-phosphoethanolamine (n-C12:0) + H2O → sn-Glycero-3-phosphoethanolamine + laurate + H+ in the cytosol. Lysophospholipase L1 (2-acylglycerophosphoethanolamine, n-C12:0) (EC 3.1.1.5), encoded by 476272.5.peg.2439.
- 1-Acyl-sn-glycero-3-phosphoethanolamine (n-C14:0) + H2O → sn-Glycero-3-phosphoethanolamine + H+ + tetradecanoate (n-C14:0) in the cytosol. Lysophospholipase L1 (2-acylglycerophosphoethanolamine, n-C14:0) (EC 3.1.1.5), encoded by 476272.5.peg.2439.
- 1-Acyl-sn-glycero-3-phosphoethanolamine (n-C14:1) + H2O → sn-Glycero-3-phosphoethanolamine + H+ + tetradecenoate (n-C14:1) in the cytosol. Lysophospholipase L1 (2-acylglycerophosphoethanolamine, n-C14:1) (EC 3.1.1.5), encoded by 476272.5.peg.2439.
- 1-Acyl-sn-glycero-3-phosphoethanolamine (n-C16:0) + H2O → sn-Glycero-3-phosphoethanolamine + H+ + Hexadecanoate (n-C16:0) in the cytosol. Lysophospholipase L1 (2-acylglycerophosphoethanolamine, n-C16:0) (EC 3.1.1.5), encoded by 476272.5.peg.2439.
- 1-Acyl-sn-glycero-3-phosphoethanolamine (n-C16:1) + H2O → sn-Glycero-3-phosphoethanolamine + H+ + Hexadecenoate (n-C16:1) in the cytosol. Lysophospholipase L1 (2-acylglycerophosphoethanolamine, n-C16:1) (EC 3.1.1.5), encoded by 476272.5.peg.2439.
- 1-Acyl-sn-glycero-3-phosphoethanolamine (n-C18:0) + H2O → sn-Glycero-3-phosphoethanolamine + H+ + octadecanoate (n-C18:0) in the cytosol. Lysophospholipase L1 (2-acylglycerophosphoethanolamine, n-C18:0) (EC 3.1.1.5), encoded by 476272.5.peg.2439.
- 1-Acyl-sn-glycero-3-phosphoethanolamine (n-C18:1) + H2O → sn-Glycero-3-phosphoethanolamine + H+ + octadecenoate (n-C18:1) in the cytosol. Lysophospholipase L1 (2-acylglycerophosphoethanolamine, n-C18:1) (EC 3.1.1.5), encoded by 476272.5.peg.2439.
- 1-Acyl-sn-glycero-3-phosphoglycerol (n-C12:0) + H2O → Glycerophosphoglycerol + laurate + H+ in the cytosol. Lysophospholipase L1 (2-acylglycerophosphoglycerol, n-C12:0) (EC 3.1.1.5), encoded by 476272.5.peg.2439.
- 1-Acyl-sn-glycero-3-phosphoglycerol (n-C14:0) + H2O → Glycerophosphoglycerol + H+ + tetradecanoate (n-C14:0) in the cytosol. Lysophospholipase L1 (2-acylglycerophosphoglycerol, n-C14:0) (EC 3.1.1.5), encoded by 476272.5.peg.2439.
- 1-Acyl-sn-glycero-3-phosphoglycerol (n-C14:1) + H2O → Glycerophosphoglycerol + H+ + tetradecenoate (n-C14:1) in the cytosol. Lysophospholipase L1 (2-acylglycerophosphoglycerol, n-C14:1) (EC 3.1.1.5), encoded by 476272.5.peg.2439.
- 1-Acyl-sn-glycero-3-phosphoglycerol (n-C16:0) + H2O → Glycerophosphoglycerol + H+ + Hexadecanoate (n-C16:0) in the cytosol. Lysophospholipase L1 (2-acylglycerophosphoglycerol, n-C16:0) (EC 3.1.1.5), encoded by 476272.5.peg.2439.
- 1-Acyl-sn-glycero-3-phosphoglycerol (n-C16:1) + H2O → Glycerophosphoglycerol + H+ + Hexadecenoate (n-C16:1) in the cytosol. Lysophospholipase L1 (2-acylglycerophosphoglycerol, n-C16:1) (EC 3.1.1.5), encoded by 476272.5.peg.2439.
- 1-Acyl-sn-glycero-3-phosphoglycerol (n-C18:0) + H2O → Glycerophosphoglycerol + H+ + octadecanoate (n-C18:0) in the cytosol. Lysophospholipase L1 (2-acylglycerophosphoglycerol, n-C18:0) (EC 3.1.1.5), encoded by 476272.5.peg.2439.
- 1-Acyl-sn-glycero-3-phosphoglycerol (n-C18:1) + H2O → Glycerophosphoglycerol + H+ + octadecenoate (n-C18:1) in the cytosol. Lysophospholipase L1 (2-acylglycerophosphoglycerol, n-C18:1) (EC 3.1.1.5), encoded by 476272.5.peg.2439.
- 2-dodecanoyl-sn-glycerol 3-phosphate + H2O → laurate + Glycerol 3-phosphate + 2 H+ in the cytosol. Lysophospholipase L2 (2-acylglycerophosphotidate, n-C12:0) (EC 3.1.1.5), encoded by 476272.5.peg.2439.
- Glycerol 3-phosphate + Dodecanoyl-ACP (n-C12:0ACP) → 1-acyl-sn-glycerol 3-phosphate(2-) + acyl carrier protein in the cytosol. glycerol-3-phosphate acyltransferase (C12:0) (EC 2.3.1.15), encoded by 476272.5.peg.785 and 476272.5.peg.820.
- 1-acyl-sn-glycerol 3-phosphate(2-) + Dodecanoyl-ACP (n-C12:0ACP) → 1,2-didodecanoyl-sn-glycerol 3-phosphate + acyl carrier protein in the cytosol. 1-tetradecanoyl-sn-glycerol 3-phosphate O-acyltransferase (n-C12:0) (EC 2.3.1.51), encoded by 476272.5.peg.3059 or 476272.5.peg.3185.
- CTP + H+ + 1,2-didodecanoyl-sn-glycerol 3-phosphate → CDP-1,2-didodecanoylglycerol + Diphosphate in the cytosol. CDP-diacylglycerol synthetase (n-C12:0) (EC 2.7.7.41), encoded by 476272.5.peg.2521.
- CDP-1,2-didodecanoylglycerol + Glycerol 3-phosphate → Phosphatidylglycerophosphate (didodecanoyl, n-C12:0) + CMP + H+ in the cytosol. Phosphatidylglycerol synthase (n-C12:0) (EC 2.7.8.5), encoded by 476272.5.peg.1515.
- 1-acyl-sn-glycerol 3-phosphate(2-) + H2O → laurate + Glycerol 3-phosphate + H+ in the cytosol. Lysophospholipase L1 (2-acylglycerophosphotidate, n-C12:0) (EC 3.1.1.5), encoded by 476272.5.peg.2439.
- Glycerol 3-phosphate + Myristoyl-ACP (n-C14:0ACP) → 1-tetradecanoyl-sn-glycerol 3-phosphate + acyl carrier protein in the cytosol. glycerol-3-phosphate acyltransferase (C14:0) (EC 2.3.1.15), encoded by 476272.5.peg.785 and 476272.5.peg.820.
- 1-tetradecanoyl-sn-glycerol 3-phosphate + Myristoyl-ACP (n-C14:0ACP) → acyl carrier protein + 1,2-ditetradecanoyl-sn-glycerol 3-phosphate in the cytosol. 1-tetradecanoyl-sn-glycerol 3-phosphate O-acyltransferase (n-C14:0) (EC 2.3.1.51), encoded by 476272.5.peg.3059 or 476272.5.peg.3185.
- 1-tetradecanoyl-sn-glycerol 3-phosphate + H2O → tetradecanoate (n-C14:0) + Glycerol 3-phosphate + H+ in the cytosol. Lysophospholipase L1 (2-acylglycerophosphotidate, n-C14:0) (EC 3.1.1.5), encoded by 476272.5.peg.2439.
- Glycerol 3-phosphate + cis-tetradec-7-enoyl-[acyl-carrier protein] (n-C14:1) → 1-tetradec-7-enoyl-sn-glycerol 3-phosphate + acyl carrier protein in the cytosol. glycerol-3-phosphate acyltransferase (C14:1) (EC 2.3.1.15), encoded by 476272.5.peg.785 and 476272.5.peg.820.
- 1-tetradec-7-enoyl-sn-glycerol 3-phosphate + cis-tetradec-7-enoyl-[acyl-carrier protein] (n-C14:1) → 1,2-ditetradec-7-enoyl-sn-glycerol 3-phosphate + acyl carrier protein in the cytosol. 1-tetradec-7-enoyl-sn-glycerol 3-phosphate O-acyltransferase (n-C14:1) (EC 2.3.1.51), encoded by 476272.5.peg.3059 or 476272.5.peg.3185.
- CTP + H+ + 1,2-ditetradec-7-enoyl-sn-glycerol 3-phosphate → CDP-1,2-ditetradec-7-enoylglycerol + Diphosphate in the cytosol. CDP-diacylglycerol synthetase (n-C14:1) (EC 2.7.7.41), encoded by 476272.5.peg.2521.
- CDP-1,2-ditetradec-7-enoylglycerol + Glycerol 3-phosphate → Phosphatidylglycerophosphate (ditetradec-7-enoyl, n-C14:1) + CMP + H+ in the cytosol. Phosphatidylglycerol synthase (n-C14:1) (EC 2.7.8.5), encoded by 476272.5.peg.1515.
- 1-tetradec-7-enoyl-sn-glycerol 3-phosphate + H2O → tetradecenoate (n-C14:1) + Glycerol 3-phosphate + H+ in the cytosol. Lysophospholipase L1 (2-acylglycerophosphotidate, n-C14:1) (EC 3.1.1.5), encoded by 476272.5.peg.2439.
- Glycerol 3-phosphate + Palmitoyl-ACP (n-C16:0ACP) → 1-hexadecanoyl-sn-glycerol 3-phosphate + acyl carrier protein in the cytosol. glycerol-3-phosphate acyltransferase (C16:0) (EC 2.3.1.15), encoded by 476272.5.peg.785 and 476272.5.peg.820.
- 1-hexadecanoyl-sn-glycerol 3-phosphate + Palmitoyl-ACP (n-C16:0ACP) → acyl carrier protein + 1,2-dihexadecanoyl-sn-glycerol 3-phosphate in the cytosol. 1-hexadecanoyl-sn-glycerol 3-phosphate O-acyltransferase (n-C16:0) (EC 2.3.1.51), encoded by 476272.5.peg.3059 or 476272.5.peg.3185.
- 1-hexadecanoyl-sn-glycerol 3-phosphate + H2O → Hexadecanoate (n-C16:0) + Glycerol 3-phosphate + H+ in the cytosol. Lysophospholipase L1 (2-acylglycerophosphotidate, n-C16:0) (EC 3.1.1.5), encoded by 476272.5.peg.2439.
- Glycerol 3-phosphate + cis-hexadec-9-enoyl-[acyl-carrier protein] (n-C16:1) → 1-hexadec-9-enoyl-sn-glycerol 3-phosphate + acyl carrier protein in the cytosol. glycerol-3-phosphate acyltransferase (C16:1) (EC 2.3.1.15), encoded by 476272.5.peg.785 and 476272.5.peg.820.
- 1-hexadec-9-enoyl-sn-glycerol 3-phosphate + cis-hexadec-9-enoyl-[acyl-carrier protein] (n-C16:1) → 1,2-dihexadec-9-enoyl-sn-glycerol 3-phosphate + acyl carrier protein in the cytosol. 1-hexadec-7-enoyl-sn-glycerol 3-phosphate O-acyltransferase (n-C16:1) (EC 2.3.1.51), encoded by 476272.5.peg.3059 or 476272.5.peg.3185.
- CTP + H+ + 1,2-dihexadec-9-enoyl-sn-glycerol 3-phosphate → CDP-1,2-dihexadec-9-enoylglycerol + Diphosphate in the cytosol. CDP-diacylglycerol synthetase (n-C16:1) (EC 2.7.7.41), encoded by 476272.5.peg.2521.
- CDP-1,2-dihexadec-9-enoylglycerol + Glycerol 3-phosphate → Phosphatidylglycerophosphate (dihexadec-9-enoyl, n-C16:1) + CMP + H+ in the cytosol. Phosphatidylglycerol synthase (n-C16:1) (EC 2.7.8.5), encoded by 476272.5.peg.1515.
- 1-hexadec-9-enoyl-sn-glycerol 3-phosphate + H2O → Hexadecenoate (n-C16:1) + Glycerol 3-phosphate + H+ in the cytosol. Lysophospholipase L1 (2-acylglycerophosphotidate, n-C16:1) (EC 3.1.1.5), encoded by 476272.5.peg.2439.
- Glycerol 3-phosphate + Octadecanoyl-ACP (n-C18:0ACP) → 1-octadecanoyl-sn-glycerol 3-phosphate + acyl carrier protein in the cytosol. glycerol-3-phosphate acyltransferase (C18:0) (EC 2.3.1.15), encoded by 476272.5.peg.785 and 476272.5.peg.820.
- Octadecanoyl-ACP (n-C18:0ACP) + 1-octadecanoyl-sn-glycerol 3-phosphate → acyl carrier protein + 1,2-dioctadecanoyl-sn-glycerol 3-phosphate in the cytosol. 1-octadecanoyl-sn-glycerol 3-phosphate O-acyltransferase (n-C18:0) (EC 2.3.1.51), encoded by 476272.5.peg.3059 or 476272.5.peg.3185.
- 1-octadecanoyl-sn-glycerol 3-phosphate + H2O → octadecanoate (n-C18:0) + Glycerol 3-phosphate + H+ in the cytosol. Lysophospholipase L1 (2-acylglycerophosphotidate, n-C18:0) (EC 3.1.1.5), encoded by 476272.5.peg.2439.
- Glycerol 3-phosphate + cis-octadec-11-enoyl-[acyl-carrier protein] (n-C18:1) → 1-octadec-11-enoyl-sn-glycerol 3-phosphate + acyl carrier protein in the cytosol. glycerol-3-phosphate acyltransferase (C18:1) (EC 2.3.1.15), encoded by 476272.5.peg.785 and 476272.5.peg.820.
- 1-octadec-11-enoyl-sn-glycerol 3-phosphate + cis-octadec-11-enoyl-[acyl-carrier protein] (n-C18:1) → 1,2-dioctadec-11-enoyl-sn-glycerol 3-phosphate + acyl carrier protein in the cytosol. 1-octadec-7-enoyl-sn-glycerol 3-phosphate O-acyltransferase (n-C18:1) (EC 2.3.1.51), encoded by 476272.5.peg.3059 or 476272.5.peg.3185.
- CTP + H+ + 1,2-dioctadec-11-enoyl-sn-glycerol 3-phosphate → CDP-1,2-dioctadec-11-enoylglycerol + Diphosphate in the cytosol. CDP-diacylglycerol synthetase (n-C18:1) (EC 2.7.7.41), encoded by 476272.5.peg.2521.
- CDP-1,2-dioctadec-11-enoylglycerol + Glycerol 3-phosphate → Phosphatidylglycerophosphate (dioctadec-11-enoyl, n-C18:1) + CMP + H+ in the cytosol. Phosphatidylglycerol synthase (n-C18:1) (EC 2.7.8.5), encoded by 476272.5.peg.1515.
- 1-octadec-11-enoyl-sn-glycerol 3-phosphate + H2O → octadecenoate (n-C18:1) + Glycerol 3-phosphate + H+ in the cytosol. Lysophospholipase L1 (2-acylglycerophosphotidate, n-C18:1) (EC 3.1.1.5), encoded by 476272.5.peg.2439.
- Glycerol 3-phosphate + NAD+ ⇌ Dihydroxyacetone phosphate + H+ + NADH in the cytosol. Glycerol-3-Phosphate Dehydrogenase (NAD) (EC 1.1.1.94), encoded by 476272.5.peg.821.
- 2-tetradecanoyl-sn-glycerol 3-phosphate + H2O → Glycerol 3-phosphate + 2 H+ + tetradecanoate (n-C14:0) in the cytosol. Lysophospholipase L2 (2-acylglycerophosphotidate, n-C14:0) (EC 3.1.1.5), encoded by 476272.5.peg.2439.
- 2-tetradec-7-enoyl-sn-glycerol 3-phosphate + H2O → Glycerol 3-phosphate + 2 H+ + tetradecenoate (n-C14:1) in the cytosol. Lysophospholipase L2 (2-acylglycerophosphotidate, n-C14:1) (EC 3.1.1.5), encoded by 476272.5.peg.2439.
- 2-hexadecanoyl-sn-glycerol 3-phosphate + H2O → Glycerol 3-phosphate + 2 H+ + Hexadecanoate (n-C16:0) in the cytosol. Lysophospholipase L2 (2-acylglycerophosphotidate, n-C16:0) (EC 3.1.1.5), encoded by 476272.5.peg.2439.
- 2-hexadec-9-enoyl-sn-glycerol 3-phosphate + H2O → Glycerol 3-phosphate + 2 H+ + Hexadecenoate (n-C16:1) in the cytosol. Lysophospholipase L2 (2-acylglycerophosphotidate, n-C16:1) (EC 3.1.1.5), encoded by 476272.5.peg.2439.
- 2-octadecanoyl-sn-glycerol 3-phosphate + H2O → Glycerol 3-phosphate + 2 H+ + octadecanoate (n-C18:0) in the cytosol. Lysophospholipase L2 (2-acylglycerophosphotidate, n-C18:0) (EC 3.1.1.5), encoded by 476272.5.peg.2439.
- 2-octadec-11-enoyl-sn-glycerol 3-phosphate + H2O → Glycerol 3-phosphate + 2 H+ + octadecenoate (n-C18:1) in the cytosol. Lysophospholipase L2 (2-acylglycerophosphotidate, n-C18:1) (EC 3.1.1.5), encoded by 476272.5.peg.2439.
- 2-Acyl-sn-glycero-3-phosphoethanolamine (n-C12:0) + H2O → laurate + sn-Glycero-3-phosphoethanolamine + H+ in the cytosol. Lysophospholipase L2 (2-acylglycerophosphoethanolamine, n-C12:0) (EC 3.1.1.5), encoded by 476272.5.peg.2439.
- 2-Acyl-sn-glycero-3-phosphoethanolamine (n-C14:0) + H2O → sn-Glycero-3-phosphoethanolamine + H+ + tetradecanoate (n-C14:0) in the cytosol. Lysophospholipase L2 (2-acylglycerophosphoethanolamine, n-C14:0) (EC 3.1.1.5), encoded by 476272.5.peg.2439.
- 2-Acyl-sn-glycero-3-phosphoethanolamine (n-C14:1) + H2O → sn-Glycero-3-phosphoethanolamine + H+ + tetradecenoate (n-C14:1) in the cytosol. Lysophospholipase L2 (2-acylglycerophosphoethanolamine, n-C14:1) (EC 3.1.1.5), encoded by 476272.5.peg.2439.
- 2-Acyl-sn-glycero-3-phosphoethanolamine (n-C16:0) + H2O → sn-Glycero-3-phosphoethanolamine + H+ + Hexadecanoate (n-C16:0) in the cytosol. Lysophospholipase L2 (2-acylglycerophosphoethanolamine, n-C16:0) (EC 3.1.1.5), encoded by 476272.5.peg.2439.
- 2-Acyl-sn-glycero-3-phosphoethanolamine (n-C16:1) + H2O → sn-Glycero-3-phosphoethanolamine + H+ + Hexadecenoate (n-C16:1) in the cytosol. Lysophospholipase L2 (2-acylglycerophosphoethanolamine, n-C16:1) (EC 3.1.1.5), encoded by 476272.5.peg.2439.
- 2-Acyl-sn-glycero-3-phosphoethanolamine (n-C18:0) + H2O → sn-Glycero-3-phosphoethanolamine + H+ + octadecanoate (n-C18:0) in the cytosol. Lysophospholipase L2 (2-acylglycerophosphoethanolamine, n-C18:0) (EC 3.1.1.5), encoded by 476272.5.peg.2439.
- 2-Acyl-sn-glycero-3-phosphoethanolamine (n-C18:1) + H2O → sn-Glycero-3-phosphoethanolamine + H+ + octadecenoate (n-C18:1) in the cytosol. Lysophospholipase L2 (2-acylglycerophosphoethanolamine, n-C18:1) (EC 3.1.1.5), encoded by 476272.5.peg.2439.
- 2-Acyl-sn-glycero-3-phosphoglycerol (n-C12:0) + H2O → laurate + Glycerophosphoglycerol + H+ in the cytosol. Lysophospholipase L2 (2-acylglycerophosphoglycerol, n-C12:0) (EC 3.1.1.5), encoded by 476272.5.peg.2439.
- 2-Acyl-sn-glycero-3-phosphoglycerol (n-C14:0) + H2O → Glycerophosphoglycerol + H+ + tetradecanoate (n-C14:0) in the cytosol. Lysophospholipase L2 (2-acylglycerophosphoglycerol, n-C14:0) (EC 3.1.1.5), encoded by 476272.5.peg.2439.
- 2-Acyl-sn-glycero-3-phosphoglycerol (n-C14:1) + H2O → Glycerophosphoglycerol + H+ + tetradecenoate (n-C14:1) in the cytosol. Lysophospholipase L2 (2-acylglycerophosphoglycerol, n-C14:1) (EC 3.1.1.5), encoded by 476272.5.peg.2439.
- 2-Acyl-sn-glycero-3-phosphoglycerol (n-C16:0) + H2O → Glycerophosphoglycerol + H+ + Hexadecanoate (n-C16:0) in the cytosol. Lysophospholipase L2 (2-acylglycerophosphoglycerol, n-C16:0) (EC 3.1.1.5), encoded by 476272.5.peg.2439.
- 2-Acyl-sn-glycero-3-phosphoglycerol (n-C16:1) + H2O → Glycerophosphoglycerol + H+ + Hexadecenoate (n-C16:1) in the cytosol. Lysophospholipase L2 (2-acylglycerophosphoglycerol, n-C16:1) (EC 3.1.1.5), encoded by 476272.5.peg.2439.
- 2-Acyl-sn-glycero-3-phosphoglycerol (n-C18:0) + H2O → Glycerophosphoglycerol + H+ + octadecanoate (n-C18:0) in the cytosol. Lysophospholipase L2 (2-acylglycerophosphoglycerol, n-C18:0) (EC 3.1.1.5), encoded by 476272.5.peg.2439.
- 2-Acyl-sn-glycero-3-phosphoglycerol (n-C18:1) + H2O → Glycerophosphoglycerol + H+ + octadecenoate (n-C18:1) in the cytosol. Lysophospholipase L2 (2-acylglycerophosphoglycerol, n-C18:1) (EC 3.1.1.5), encoded by 476272.5.peg.2439.

Genes: 476272.5.peg.1536, 476272.5.peg.3059, 476272.5.peg.3185, 476272.5.peg.325, 476272.5.peg.2521, 476272.5.peg.785, 476272.5.peg.820, 476272.5.peg.821, 476272.5.peg.2439, 476272.5.peg.1515